AGORA2 Yersinia pseudotuberculosis B 7195: Citric acid cycle
Organism: Yersinia pseudotuberculosis B 7195
21 reactions and 36 genes.

1. aconitase (half-reaction A, Citrate hydro-lyase) (ACONTa), EC 4.2.1.3
   Citrate ⇌ cis-Aconitate + H2O  (cytosol)
   Genes: QZ51_RS08485 or (unknown gene and (acnA or QZ51_RS09260))

2. aconitase (half-reaction B, Isocitrate hydro-lyase) (ACONTb), EC 4.2.1.3
   cis-Aconitate + H2O ⇌ Isocitrate  (cytosol)
   Genes: QZ51_RS08485 or ((QZ51_RS09260 or acnA) and unknown gene)

3. Isocitrate Dehydrogenase (NADP) (ICDHy), EC 1.1.1.42
   Isocitrate + NADP+ → 2-Oxoglutarate + CO2 + NADPH  (cytosol)
   Genes: 1324587.3.3937_7.peg

4. 2-oxoglutarate dehydrogenase (r0163c), EC 1.2.4.2
   2-Oxoglutarate + H+ + Thiamine diphosphate → 3-Carboxy-1-hydroxypropyl-ThPP + CO2  (cytosol)
   Genes: 1324587.3.424_11.peg or 1324587.3.425_12.peg

5. 3-Carboxy-1-hydroxypropyl-ThPP:lipoamide (3CARLPDH), EC 1.2.4.2
   3-Carboxy-1-hydroxypropyl-ThPP + lipoamide ⇌ S-Succinyldihydrolipoamide + Thiamine diphosphate  (cytosol)
   Genes: 1324587.3.424_11.peg or 1324587.3.425_12.peg

6. Isocitrate lyase (ICL), EC 4.1.3.1
   Isocitrate → glyoxylate + Succinate  (cytosol)
   Genes: 1324587.3.2882_41.peg

7. succinate dehydrogenase (SUCD1i)
   FAD + Succinate → FADH2 + Fumarate  (cytosol)
   Genes: QZ51_RS01995 or QZ51_RS02000 or ((QZ51_RS02005 or QZ51_RS17015 or sdhA) and (QZ51_RS17010 or QZ51_RS02010) and unknown gene) or (QZ51_RS17000 or frdD) or WP_032466066.1 or (frdC or QZ51_RS17005)

8. fumarate reductase (FRD2), EC 1.3.99.1
   Fumarate + Menaquinol 8 → Menaquinone 8 + Succinate  (cytosol)
   Genes: 1324587.3.3578_26.peg or 1324587.3.3579_24.peg or 1324587.3.3581_22.peg

9. succinate dehydrogenase (irreversible) (menaquinone8) (SUCDimq)
   Menaquinone 8 + Succinate → Fumarate + Menaquinol 8  (cytosol)
   Genes: 1324587.3.420_29.peg or 1324587.3.421_33.peg

10. fumarate reductase (FRD3), EC 1.3.99.1
   2-Demethylmenaquinol 8 + Fumarate → 2-Demethylmenaquinone 8 + Succinate  (cytosol)
   Genes: 1324587.3.3578_26.peg or 1324587.3.3579_24.peg or 1324587.3.3581_22.peg

11. succinate dehydrogenase (irreversible) (SUCDi), EC 1.3.5.2
   Ubiquinone-8 + Succinate → Fumarate + Ubiquinol-8  (cytosol)
   Genes: 1324587.3.420_29.peg or 1324587.3.421_33.peg

12. fumarate reductase (FRD7), EC 1.3.99.1
   Fumarate + Ubiquinol-8 → Ubiquinone-8 + Succinate  (cytosol)

13. succinyl-CoA synthetase (ADP-forming) (SUCOAS), EC 6.2.1.5
   ATP + CoA + Succinate ⇌ ADP + phosphate + Succinyl-CoA  (cytosol)
   Genes: 1324587.3.426_21.peg or 1324587.3.427_20.peg

14. succinyl-CoA:enzyme N6-(dihydrolipoyl)lysine S-succinyltransferase, irreversible (r0556ci)
   dihydrolipoamide + Succinyl-CoA → S-Succinyldihydrolipoamide + CoA  (cytosol)
   Genes: 1324587.3.424_11.peg or 1324587.3.425_12.peg

15. Fumarase (FUM), EC 4.2.1.2
   Fumarate + H2O ⇌ L-malate  (cytosol)
   Genes: 1324587.3.1799_36.peg or 1324587.3.2830_36.peg or 1324587.3.3763_34.peg

16. Malate Dehydrogenase (MDH), EC 1.1.1.299, 1.1.1.37
   L-malate + NAD+ ⇌ H+ + NADH + Oxaloacetate  (cytosol)
   Genes: 1324587.3.4034_38.peg

17. ITP oxaloacetate carboxy lyase adding ITP phosphoenolpyruvate forming, irreversible (OAACLi)
   ITP(3-) + Oxaloacetate → CO2 + IDP(3-) + Phosphoenolpyruvate  (cytosol)
   Genes: QZ51_RS00290 or coaBC

18. Oxaloacetate synthase, reversible (OAASr), EC 2.3.3.1, 2.3.3.3, 4.1.3.7
   Citrate + CoA + H+ ⇌ Acetyl-CoA + H2O + Oxaloacetate  (cytosol)
   Genes: 1324587.3.419.peg

19. phosphoenolpyruvate carboxykinase (PPCK), EC 4.1.1.49
   ATP + Oxaloacetate → ADP + CO2 + Phosphoenolpyruvate  (cytosol)
   Genes: QZ51_RS04645

20. malic enzyme (NAD) (ME1), EC 1.1.1.38
   L-malate + NAD+ → CO2 + NADH + Pyruvate  (cytosol)
   Genes: EL213_RS12340 or QZ51_RS03885

21. succinate dehyrdogenase (SUCD4), EC 1.3.99.1
   FADH2 + Ubiquinone-8 ⇌ FAD + Ubiquinol-8  (cytosol)
   Genes: ((QZ51_RS02010 or QZ51_RS17010) and (QZ51_RS02005 or QZ51_RS17015 or sdhA)) or QZ51_RS01995 or QZ51_RS02000